One subsystem of Model_iCZ946 (Fabian11lrg/CobraPy-Model-Photosynthesis), a genome-scale metabolic model of an organism or community that the file does not name: 49 reactions and 30 genes.

1. 1-deoxy-D-xylulose-5-phosphate synthase, EC 2.2.1.7
   D-glyceraldehyde 3-phosphate + H+ + Pyruvate → CO2 + 1-Deoxy-D-xylulose 5-phosphate  (chloroplast)
   Genes: AJ007559.1

2. 1-deoxy-D-xylulose-5-phosphate reductoisomerase, EC 1.1.1.267
   1-Deoxy-D-xylulose 5-phosphate + H+ + NADPH ⇌ 2-C-Methyl-D-erythritol 4-phosphate + NADP+  (chloroplast)
   Genes: maker_Scaffold_2326-augustus-gene-0.19

3. 2-C-methyl-D-erythritol 4-phosphate cytidylyltransferase, EC 2.7.7.60
   2-C-Methyl-D-erythritol 4-phosphate + CTP ⇌ 4-(Cytidine 5'-diphospho)-2-C-methyl-D-erythritol + Diphosphate  (chloroplast)
   Genes: maker_Scaffold_2201-augustus-gene-0.19

4. 4-(cytidine 5'-diphospho)-2-C-methyl-D-erythritol kinase, EC 2.7.1.148
   4-(Cytidine 5'-diphospho)-2-C-methyl-D-erythritol + ATP → ADP + H+ + 2-Phospho-4-(cytidine 5'-diphospho)-2-C-methyl-D-erythritol  (chloroplast)
   Genes: maker_Scaffold_12-augustus-gene-0.31

5. 2-C-methyl-D-erythritol 2,4-cyclodiphosphate synthase, EC 4.6.1.12
   2-Phospho-4-(cytidine 5'-diphospho)-2-C-methyl-D-erythritol ⇌ 2-C-Methyl-D-erythritol 2,4-cyclodiphosphate + CMP  (chloroplast)
   Genes: maker_Scaffold_223-augustus-gene-0.73

6. 4-hydroxy-3-methylbut-2-en-1-yl diphosphate synthase, EC 1.17.4.3
   2-C-Methyl-D-erythritol 2,4-cyclodiphosphate + Protein dithiol ⇌ H+ + 1-Hydroxy-2-methyl-2-butenyl 4-diphosphate + H2O + Protein disulfide  (chloroplast)
   Genes: maker_Scaffold_1193-augustus-gene-0.28

7. isopentenyl-diphosphate synthase, EC 1.17.1.2
   H+ + 1-Hydroxy-2-methyl-2-butenyl 4-diphosphate + NADPH → H2O + Isopentenyl diphosphate + NADP+  (chloroplast)
   Genes: FJ175675.1.1

8. farnesyl pyrophosphate synthase, chloroplast, EC 2.5.1.10
   Geranyl diphosphate + Isopentenyl diphosphate → trans,trans-Farnesyl diphosphate + H+ + Diphosphate  (chloroplast)
   Genes: maker_Scaffold_1117-augustus-gene-0.67

9. geranylgeranyl diphosphate synthase, EC 2.5.1.29
   trans,trans-Farnesyl diphosphate + Isopentenyl diphosphate → Geranylgeranyl diphosphate + H+ + Diphosphate  (chloroplast)
   Genes: genemark_Scaffold_1696-abinit-gene-0.4

10. geranylgeranyl diphosphate reductase, EC 1.3.1.-
   Geranylgeranyl diphosphate + 3 H+ + 3 NADPH ⇌ 3 NADP+ + Phytyl diphosphate  (chloroplast)
   Genes: maker_Scaffold_458-augustus-gene-0.118

11. homogentisate phytyltransferase, EC 2.5.1.-
   Homogentisate + Phytyl diphosphate → CO2 + 2-Methyl-6-phytylquinol + Diphosphate  (chloroplast)
   Genes: genemark_Scaffold_30-abinit-gene-0.13

12. 2-methyl-6-phytylquinol methyltransferase, EC 2.1.1.-
   S-Adenosyl-L-methionine + 2-Methyl-6-phytylquinol ⇌ S-Adenosyl-L-homocysteine + 2,3-Dimethyl-5-phytylquinol + H+  (chloroplast)
   Genes: maker_Scaffold_3072-augustus-gene-0.8

13. tocopherol cyclase (gamma), EC 5.5.1.24
   2,3-Dimethyl-5-phytylquinol → gamma-Tocopherol  (chloroplast)
   Genes: genemark_Scaffold_1711-abinit-gene-0.7

14. gamma-tocopherol methyltransferase, EC 2.1.1.95
   S-Adenosyl-L-methionine + gamma-Tocopherol → S-Adenosyl-L-homocysteine + alpha-Tocopherol + H+  (chloroplast)
   Genes: maker_Scaffold_635-augustus-gene-0.169

15. tocopherol cyclase (delta), EC 5.5.1.24
   2-Methyl-6-phytylquinol → delta-Tocopherol  (chloroplast)
   Genes: genemark_Scaffold_1711-abinit-gene-0.7

16. delta-tocopherol methyltransferase, EC 2.1.1.95
   S-Adenosyl-L-methionine + delta-Tocopherol → S-Adenosyl-L-homocysteine + beta-Tocopherol + H+  (chloroplast)
   Genes: maker_Scaffold_635-augustus-gene-0.169

17. beta-tocopherol methyltransferase
   S-Adenosyl-L-methionine + beta-Tocopherol → S-Adenosyl-L-homocysteine + alpha-Tocopherol + H+  (chloroplast)
   Genes: maker_Scaffold_635-augustus-gene-0.169

18. geranyl pyrophosphate synthase, chloroplast, EC 2.5.1.29
   Dimethylallyl diphosphate + Isopentenyl diphosphate → Geranyl diphosphate + H+ + Diphosphate  (chloroplast)
   Genes: genemark_Scaffold_1696-abinit-gene-0.4

19. isopentenyl-diphosphate Delta-isomerase, chloroplast, EC 5.3.3.2
   Isopentenyl diphosphate → Dimethylallyl diphosphate  (chloroplast)
   Genes: maker_Scaffold_128-augustus-gene-0.127 or maker_Scaffold_294-augustus-gene-0.128

20. dimethylallyl-diphosphate synthase, EC 1.17.1.2
   H+ + 1-Hydroxy-2-methyl-2-butenyl 4-diphosphate + NADPH → Dimethylallyl diphosphate + H2O + NADP+  (chloroplast)
   Genes: FJ175675.1.1

21. isopentenyl-diphosphate Delta-isomerase, EC 5.3.3.2
   Isopentenyl diphosphate → Dimethylallyl diphosphate  (cytoplasm)
   Genes: maker_Scaffold_128-augustus-gene-0.127 or maker_Scaffold_294-augustus-gene-0.128

22. geranyl pyrophosphate synthase, EC 2.5.1.29
   Dimethylallyl diphosphate + Isopentenyl diphosphate → Geranyl diphosphate + Diphosphate  (cytoplasm)
   Genes: genemark_Scaffold_1696-abinit-gene-0.4

23. farnesyl pyrophosphate synthase, EC 2.5.1.10
   Geranyl diphosphate + Isopentenyl diphosphate → trans,trans-Farnesyl diphosphate + Diphosphate  (cytoplasm)
   Genes: maker_Scaffold_1117-augustus-gene-0.67

24. presqualene-diphosphate synthase, EC 2.5.1.21
   2 trans,trans-Farnesyl diphosphate → Diphosphate + Presqualene diphosphate  (cytoplasm)
   Genes: maker_Scaffold_1166-augustus-gene-0.31

25. squalene synthase, EC 2.5.1.21
   H+ + NADPH + Presqualene diphosphate → NADP+ + Diphosphate + Squalene  (cytoplasm)
   Genes: maker_Scaffold_1166-augustus-gene-0.31

26. squalene monooxygenase, EC 1.14.99.7
   H+ + NADPH + O2 + Squalene ⇌ H2O + NADP+ + (S)-Squalene-2,3-epoxide  (cytoplasm)
   Genes: maker_Scaffold_955-augustus-gene-0.102

27. cycloartenol synthase, EC 5.4.99.8
   (S)-Squalene-2,3-epoxide ⇌ Cycloartenol  (cytoplasm)
   Genes: augustus_masked_Scaffold_336-abinit-gene-0.2

28. cycloartenol 24-C-methyltransferase, EC 2.1.1.41
   S-Adenosyl-L-methionine + Cycloartenol ⇌ S-Adenosyl-L-homocysteine + H+ + 24-Methylenecycloartanol  (cytoplasm)
   Genes: maker_Scaffold_668-snap-gene-0.19

29. cycloeucalenol synthase
   2 H+ + 24-Methylenecycloartanol + NADPH + 2 O2 ⇌ Cycloeucalenol + Formate + 2 H2O + NADP+  (cytoplasm)

30. cycloeucalenol cycloisomerase, EC 5.5.1.9
   Cycloeucalenol ⇌ Obtusifoliol  (cytoplasm)
   Genes: maker_Scaffold_166-snap-gene-0.265

31. obtusifoliol,NADPH:oxygen oxidoreductase (14-methyl cleaving), EC 1.14.13.70
   2 H+ + 3 NADPH + 3 O2 + Obtusifoliol → Formate + 4 H2O + 4alpha-Methyl-5alpha-ergosta-8,14,24(28)-trien-3beta-ol + 3 NADP+  (cytoplasm)
   Genes: maker_Scaffold_1389-augustus-gene-0.53

32. 4alpha-methylzymosterol demethylase
   4alpha-Methylzymosterol + H+ + 2 NADPH + 2 O2 ⇌ Formate + 2 H2O + 2 NADP+ + Zymosterol  (cytoplasm)

33. lanosterol,NADPH:oxygen oxidoreductase (14-methyl cleaving), EC 1.14.13.70
   2 H+ + Lanosterol + 3 NADPH + 3 O2 ⇌ 4,4-Dimethyl-5alpha-cholesta-8,14,24-trien-3beta-ol + Formate + 4 H2O + 3 NADP+  (cytoplasm)
   Genes: maker_Scaffold_1389-augustus-gene-0.53

34. 4,4-dimethyl-5alpha-cholesta-8,24-dien-3beta-ol:NADP+ D14-oxidoreductase, EC 1.3.1.70
   4,4-Dimethyl-5alpha-cholesta-8,14,24-trien-3beta-ol + H+ + NADPH ⇌ 4,4-dimethyl-5alpha-cholesta-8,24-dien-3beta-ol + NADP+  (cytoplasm)
   Genes: maker_Scaffold_1237-snap-gene-0.34

35. 4,4-dimethyl-5alpha-cholesta-8,24-dien-3beta-ol monooxygenase, EC 1.14.13.72
   4,4-dimethyl-5alpha-cholesta-8,24-dien-3beta-ol + 2 H+ + 3 NADPH + 3 O2 ⇌ 4alpha-Methylzymosterol-4-carboxylate + 4 H2O + 3 NADP+  (cytoplasm)
   Genes: maker_Scaffold_76-augustus-gene-0.253

36. 4alpha-methylzymosterol-4-carboxylate 3-dehydrogenase (decarboxylating), EC 1.1.1.170
   4alpha-Methylzymosterol-4-carboxylate + NADP+ → 3-Keto-4-methylzymosterol + CO2 + NADPH  (cytoplasm)
   Genes: genemark_Scaffold_1698-abinit-gene-0.22

37. 4alpha-methylzymosterol reductase, EC 1.1.1.270
   3-Keto-4-methylzymosterol + 2 H2O + NADP+ ⇌ 4alpha-Methylzymosterol + H+ + NADPH + O2  (cytoplasm)
   Genes: maker_Scaffold_875-augustus-gene-0.215

38. delta8,24-cholestadien-3beta-ol delta7-delta8-isomerase, EC 5.3.3.5
   Zymosterol → 5alpha-Cholesta-7,24-dien-3beta-ol  (cytoplasm)
   Genes: maker_Scaffold_459-snap-gene-0.192 or augustus_masked_Scaffold_234-abinit-gene-0.31

39. 5alpha-cholesta-7,24-dien-3beta-ol D24-reductase, EC 1.3.1.72
   5alpha-Cholesta-7,24-dien-3beta-ol + H+ + NADPH → Lathosterol + NADP+  (cytoplasm)
   Genes: maker_Scaffold_1378-augustus-gene-0.49

40. lathosterol, NADPH:oxygen 5-oxidoreductase, EC 1.14.21.6
   H+ + Lathosterol + NADPH + O2 → Cholesta-5,7-dien-3beta-ol + 2 H2O + NADP+  (cytoplasm)
   Genes: maker_Scaffold_474-augustus-gene-0.106

41. vitamin D3 synthesis (non-enzymatic, UV-light requiring)
   Cholesta-5,7-dien-3beta-ol + photon (281 to 306 nm, UVB) → Vitamin D3  (cytoplasm)

42. 7-dehydrodesmosterol desaturase
   5alpha-Cholesta-7,24-dien-3beta-ol + FAD ⇌ 7-Dehydrodesmosterol + FADH2  (cytoplasm)

43. 7-dehydroesmosterol reductase, EC 1.3.1.72
   7-Dehydrodesmosterol + H+ + NADPH → Cholesta-5,7-dien-3beta-ol + NADP+  (cytoplasm)
   Genes: maker_Scaffold_1378-augustus-gene-0.49

44. desmosterol desaturase
   7-Dehydrodesmosterol + FADH2 ⇌ Desmosterol + FAD  (cytoplasm)

45. desmosterol reductase, EC 1.3.1.72
   Desmosterol + H+ + NADPH → Cholesterol + NADP+  (cytoplasm)
   Genes: maker_Scaffold_1378-augustus-gene-0.49

46. zymosterol reductase, EC 1.3.1.72
   H+ + NADPH + Zymosterol → NADP+ + Zymostenol  (cytoplasm)
   Genes: maker_Scaffold_1378-augustus-gene-0.49

47. 5alpha-cholest-7-en-3beta-ol delta7-delta8-isomerase, EC 5.3.3.5
   Zymostenol → Lathosterol  (cytoplasm)
   Genes: maker_Scaffold_459-snap-gene-0.192 or augustus_masked_Scaffold_234-abinit-gene-0.31

48. 4alpha-methyl-5alpha-ergosta-8,14,24(28)-trien-3beta-ol reductase, EC 1.3.1.70
   H+ + 4alpha-Methyl-5alpha-ergosta-8,14,24(28)-trien-3beta-ol + NADPH ⇌ 4alpha-Methylfecosterol + NADP+  (cytoplasm)
   Genes: maker_Scaffold_1237-snap-gene-0.34

49. lanosterol synthase, EC 5.4.99.7
   (S)-Squalene-2,3-epoxide ⇌ Lanosterol  (cytoplasm)
   Genes: augustus_masked_Scaffold_336-abinit-gene-0.2

Genes: maker_Scaffold_76-augustus-gene-0.253, maker_Scaffold_1237-snap-gene-0.34, genemark_Scaffold_1698-abinit-gene-0.22, maker_Scaffold_875-augustus-gene-0.215, augustus_masked_Scaffold_336-abinit-gene-0.2, maker_Scaffold_459-snap-gene-0.192, augustus_masked_Scaffold_234-abinit-gene-0.31, maker_Scaffold_1378-augustus-gene-0.49, maker_Scaffold_12-augustus-gene-0.31, maker_Scaffold_2201-augustus-gene-0.19, maker_Scaffold_668-snap-gene-0.19, maker_Scaffold_166-snap-gene-0.265, maker_Scaffold_2326-augustus-gene-0.19, AJ007559.1, maker_Scaffold_1117-augustus-gene-0.67, maker_Scaffold_458-augustus-gene-0.118, genemark_Scaffold_1696-abinit-gene-0.4, maker_Scaffold_1193-augustus-gene-0.28, genemark_Scaffold_30-abinit-gene-0.13, maker_Scaffold_128-augustus-gene-0.127, maker_Scaffold_294-augustus-gene-0.128, FJ175675.1.1, maker_Scaffold_1389-augustus-gene-0.53, maker_Scaffold_474-augustus-gene-0.106, maker_Scaffold_223-augustus-gene-0.73, maker_Scaffold_3072-augustus-gene-0.8, maker_Scaffold_1166-augustus-gene-0.31, maker_Scaffold_955-augustus-gene-0.102, genemark_Scaffold_1711-abinit-gene-0.7, maker_Scaffold_635-augustus-gene-0.169

Subsystem: Biosynthesis of steroids